Starch and sucrose metabolism in Clostridium methylpentosum R2, DSM 5476
Subsystem of AGORA 1.03 Clostridium methylpentosum R2, DSM 5476, a genome-scale metabolic model of Clostridium methylpentosum R2, DSM 5476. It holds 7 reactions and 4 genes.

reaction | equation | compartment | EC | gene rule | PMID
AMALT1: Amylomaltase (maltotriose) | Maltose + maltotriose -> D-glucose + Maltotetraose | cytosol | 2.4.1.25 | 537013.3.peg.855 | -
AMALT2: Amylomaltase (maltotetraose) | Maltose + Maltotetraose -> D-glucose + maltopentaose | cytosol | 2.4.1.25 | 537013.3.peg.855 | -
AMALT3: Amylomaltase (maltopentaose) | Maltose + maltopentaose -> D-glucose + Maltohexaose | cytosol | 2.4.1.25 | 537013.3.peg.855 | -
AMALT4: Amylomaltase (maltohexaose) | Maltose + Maltohexaose -> D-glucose + maltoheptaose | cytosol | 2.4.1.25 | 537013.3.peg.855 | -
MALTATr: maltose O-acetyltransferase | Acetyl-CoA + Maltose <-> Acetyl-maltose + CoA | cytosol | 2.3.1.79 | 537013.3.peg.2032 | -
GLCP3: Glycogen phosphorylase | Glycogen + H+ + phosphate <-> D-Glucose 1-phosphate + glycogen(n-1) | cytosol | - | 537013.3.peg.356 | -
GLCS3: Glycogen synthase ADPGlc | ADP alpha-D-glucoside(2-) + glycogen(n-1) <-> ADP + Glycogen | cytosol | - | 537013.3.peg.615 | -

Genes: 537013.3.peg.855, 537013.3.peg.356, 537013.3.peg.615, 537013.3.peg.2032